Cysteine and methionine metabolism in Gardnerella vaginalis
Subsystem of 2702.333 (emmamglass/Gardnerella_Pangenome), a genome-scale metabolic model of Gardnerella vaginalis. It holds 20 reactions and 18 genes.
The model file names no subsystems; reactions are grouped by the subsystem or pathway that their identifiers have in BiGG, VMH, KEGG or MetaCyc, so a group may be only a fragment of its pathway.
Gene identifiers with a prefix, such as gva:HMPREF0424_0141, appear to be sequence matches in KEGG and can belong to other species.

1. Homoserine O-Succinyltransferase (rxn33981_c), EC 2.3.1.46
   Succinyl-CoA + L-Homoserine → O-Succinyl-L-homoserine + CoA  (cytosol)
   Genes: gva:HMPREF0424_0141

2. Acetyl-CoA:L-homoserine O-acetyltransferase (rxn01303_c), EC 2.3.1.31
   Acetyl-CoA + L-Homoserine → O-Acetyl-L-homoserine + CoA  (cytosol)
   Genes: gva:HMPREF0424_0141

3. O-Acetyl-L-Homoserine:Hydrogen Sulfide S-(3-Amino-3-Carboxypropyl)Transferase (rxn35281_c), EC 2.5.1.49, 4.2.99.10
   H2S + O-Acetyl-L-homoserine → Acetate + Homocysteine  (cytosol)
   Genes: gva:HMPREF0424_0640

4. 5-Methyltetrahydropteroyltriglutamate---Homocysteine S-Methyltransferase (rxn35284_c), EC 2.1.1.14
   Homocysteine + 5-Methyltetrahydropteroyltri-L-glutamate → Tetrahydropteroyltri-L-glutamate + L-Methionine  (cytosol)
   Genes: gva:HMPREF0424_0934

5. Methionine Adenosyltransferase (rxn28979_c), EC 2.5.1.6
   H2O + ATP + L-Methionine → Phosphate + PPi + S-Adenosyl-L-methionine + H+  (cytosol)
   Genes: geq:CG018_04705 or gva:HMPREF0424_0913

6. DNA (cytosine-5-)-methyltransferase (rxn35283_c), EC 2.1.1.37
   DNA cytosine + S-Adenosyl-L-methionine ⇌ DNA 5-methylcytosine + S-Adenosyl-homocysteine + H+  (cytosol)
   Genes: ank:AnaeK_3948

7. S-Adenosyl-L-homocysteine homocysteinylribohydrolase (rxn00143_c), EC 3.2.2.9
   H2O + S-Adenosyl-homocysteine ⇌ S-Ribosylhomocysteine + Adenine  (cytosol)
   Genes: gva:HMPREF0424_0220

8. 5'-methylthioadenosine nucleosidase (rxn30734_c), EC 3.2.2.16, 3.2.2.9
   H2O + 5-Methylthioadenosine ⇌ 5-Methylthio-D-ribose + Adenine  (cytosol)
   Genes: gva:HMPREF0424_0220

9. S-(5-deoxy-D-ribos-5-yl)-L-homocysteine homocysteine-lyase[(4S)-4,5-dihydroxypentan-2,3-dione-forming] (rxn14169_c), EC 4.4.1.21
   S-Ribosylhomocysteine → N-(3-Oxododecanoyl)homoserine lactone + Homocysteine  (cytosol)
   Genes: gva:HMPREF0424_1054

10. 5-Methyltetrahydrofolate:L-homocysteine S-methyltransferase (rxn35345_c), EC 2.1.1.13
   Homocysteine + 5-Methyltetrahydrofolate ⇌ L-Methionine + Tetrahydrofolate  (cytosol)
   Genes: daa:AKL17_2636

11. 3-Mercaptolactate:NAD+ oxidoreductase (rxn02228_c), EC 1.1.1.27
   3-Mercaptolactate + NAD ⇌ Mercaptopyruvate + NADH + H+  (cytosol)
   Genes: gva:HMPREF0424_0663

12. CGT (rxn34671_c), EC 2.6.1.1, 2.6.1.3
   L-Glutamate + Mercaptopyruvate ⇌ 2-Oxoglutarate + L-Cysteine  (cytosol)
   Genes: gva:HMPREF0424_1220

13. L-Cysteate:2-oxoglutarate aminotransferase (rxn33740_c), EC 2.6.1.1
   L-Cysteate + 2-Oxoglutarate ⇌ 3-Sulfopyruvate + L-Glutamate  (cytosol)
   Genes: gva:HMPREF0424_1220

14. 3-Sulfino-L-Alanine:2-Oxoglutarate Aminotransferase (rxn33295_c), EC 2.6.1.1
   3-Sulfinoalanine + 2-Oxoglutarate ⇌ 3-Sulfinopyruvate + L-Glutamate  (cytosol)
   Genes: gva:HMPREF0424_1220

15. (R)-2-hydroxyacid:NAD+ oxidoreductase (rxn04934_c), EC 1.1.1.272, 1.1.1.337
   (2R)-3-Sulfolactate + NAD ⇌ NADH + H+ + 3-Sulfopyruvate  (cytosol)
   Genes: gva:HMPREF0424_0584

16. Serine Acetyltransferase (rxn27109_c), EC 2.3.1.30
   Acetyl-CoA + L-Serine ⇌ O-Acetyl-L-serine + CoA  (cytosol)
   Genes: gvh:HMPREF9231_0552 or mpl:Mpal_1220

17. Cysteine Synthase (rxn32343_c), EC 2.5.1.47, 2.5.1.65
   H2S + O-Acetyl-L-serine → Acetate + L-Cysteine  (cytosol)
   Genes: gva:HMPREF0424_0549 or pfla:Pflav_073950

18. L-Serine hydro-lyase (deaminating) (rxn00426_c), EC 4.3.1.17
   L-Serine ⇌ Dehydroalanine + H2O  (cytosol)
   Genes: gva:HMPREF0424_0569

19. Putrescine Aminopropyltransferase (rxn28988_c), EC 2.5.1.16
   S-Adenosylmethioninamine + Putrescine ⇌ 5-Methylthioadenosine + Spermidine + H+  (cytosol)
   Genes: dat:HRM2_06250

20. S-Adenosylmethioninamine:Spermidine 3-Aminopropyltransferase (rxn34576_c), EC 2.5.1.16, 2.5.1.22
   Spermine + H+ + 5-Methylthioadenosine ⇌ Spermidine + S-Adenosylmethioninamine  (cytosol)
   Genes: dat:HRM2_06250

Genes: gva:HMPREF0424_0141, gva:HMPREF0424_0663, gva:HMPREF0424_0934, gvh:HMPREF9231_0552, mpl:Mpal_1220, geq:CG018_04705, gva:HMPREF0424_0913, gva:HMPREF0424_0549, pfla:Pflav_073950, dat:HRM2_06250, gva:HMPREF0424_1054, gva:HMPREF0424_0640, gva:HMPREF0424_1220, gva:HMPREF0424_0569, gva:HMPREF0424_0584, ank:AnaeK_3948, gva:HMPREF0424_0220, daa:AKL17_2636